ecMouseGEM_batch (ecModels, model): Transport reactions (part 2 of 34)
Organism: an organism that the file does not name
8332 reactions and 580 genes.

238. (No6)
   4.6296e-05 prot_P04117 [cytosol] + pmet_MA-R00416 [extracellular] -> (9Z,12Z,15Z,18Z)-TTA [cytosol]
   Genes: Fabp4

239. (No7)
   4.6296e-05 prot_Q05816 [cytosol] + pmet_MA-R00416 [extracellular] -> (9Z,12Z,15Z,18Z)-TTA [cytosol]
   Genes: Fabp5

240. (No8)
   4.6296e-05 prot_P51162 [cytosol] + pmet_MA-R00416 [extracellular] -> (9Z,12Z,15Z,18Z)-TTA [cytosol]
   Genes: Fabp6

241. (No9)
   4.6296e-05 prot_P51880 [cytosol] + pmet_MA-R00416 [extracellular] -> (9Z,12Z,15Z,18Z)-TTA [cytosol]
   Genes: Fabp7

242. (No10)
   4.6296e-05 prot_O08716 [cytosol] + pmet_MA-R00416 [extracellular] -> (9Z,12Z,15Z,18Z)-TTA [cytosol]
   Genes: Fabp9

243. (No11)
   4.6296e-05 prot_Q60714 [cytosol] + pmet_MA-R00416 [extracellular] -> (9Z,12Z,15Z,18Z)-TTA [cytosol]
   Genes: Slc27a1

244. (No12)
   4.6296e-05 prot_O88561 [cytosol] + pmet_MA-R00416 [extracellular] -> (9Z,12Z,15Z,18Z)-TTA [cytosol]
   Genes: Slc27a3

245. (No13)
   4.6296e-05 prot_Q91VE0 [cytosol] + pmet_MA-R00416 [extracellular] -> (9Z,12Z,15Z,18Z)-TTA [cytosol]
   Genes: Slc27a4

246. (No14)
   4.6296e-05 prot_E9Q9W4 [cytosol] + pmet_MA-R00416 [extracellular] -> (9Z,12Z,15Z,18Z)-TTA [cytosol]
   Genes: Slc27a6

247. (arm)
   (9Z,12Z,15Z,18Z,21Z)-TPA -> pmet_MA-R00368  (extracellular)
   Genes: Cd36 or Fabp1 or Fabp12 or Fabp2 or Fabp3 or Fabp4 or Fabp5 or Fabp6 or Fabp7 or Fabp9 or Slc27a1 or Slc27a3 or Slc27a4 or Slc27a6

248. (No1)
   4.6296e-05 prot_Q08857 [cytosol] + pmet_MA-R00368 [extracellular] -> (9Z,12Z,15Z,18Z,21Z)-TPA [cytosol]
   Genes: Cd36

249. (No1)
   (9Z,12Z,15Z,18Z,21Z)-TPA [cytosol] + ATP [cytosol] + H2O [cytosol] + 5.2214e-06 prot_P41233 [cytosol] -> (9Z,12Z,15Z,18Z,21Z)-TPA [extracellular] + ADP [cytosol] + H+ [cytosol] + Pi [cytosol]
   Genes: Abca1

250. (No2)
   4.6296e-05 prot_P12710 [cytosol] + pmet_MA-R00368 [extracellular] -> (9Z,12Z,15Z,18Z,21Z)-TPA [cytosol]
   Genes: Fabp1

251. (No3)
   4.6296e-05 prot_Q9DAK4 [cytosol] + pmet_MA-R00368 [extracellular] -> (9Z,12Z,15Z,18Z,21Z)-TPA [cytosol]
   Genes: Fabp12

252. (No4)
   4.6296e-05 prot_P55050 [cytosol] + pmet_MA-R00368 [extracellular] -> (9Z,12Z,15Z,18Z,21Z)-TPA [cytosol]
   Genes: Fabp2

253. (No5)
   4.6296e-05 prot_P11404 [cytosol] + pmet_MA-R00368 [extracellular] -> (9Z,12Z,15Z,18Z,21Z)-TPA [cytosol]
   Genes: Fabp3

254. (No6)
   4.6296e-05 prot_P04117 [cytosol] + pmet_MA-R00368 [extracellular] -> (9Z,12Z,15Z,18Z,21Z)-TPA [cytosol]
   Genes: Fabp4

255. (No7)
   4.6296e-05 prot_Q05816 [cytosol] + pmet_MA-R00368 [extracellular] -> (9Z,12Z,15Z,18Z,21Z)-TPA [cytosol]
   Genes: Fabp5

256. (No8)
   4.6296e-05 prot_P51162 [cytosol] + pmet_MA-R00368 [extracellular] -> (9Z,12Z,15Z,18Z,21Z)-TPA [cytosol]
   Genes: Fabp6

257. (No9)
   4.6296e-05 prot_P51880 [cytosol] + pmet_MA-R00368 [extracellular] -> (9Z,12Z,15Z,18Z,21Z)-TPA [cytosol]
   Genes: Fabp7

258. (No10)
   4.6296e-05 prot_O08716 [cytosol] + pmet_MA-R00368 [extracellular] -> (9Z,12Z,15Z,18Z,21Z)-TPA [cytosol]
   Genes: Fabp9

259. (No11)
   4.6296e-05 prot_Q60714 [cytosol] + pmet_MA-R00368 [extracellular] -> (9Z,12Z,15Z,18Z,21Z)-TPA [cytosol]
   Genes: Slc27a1

260. (No12)
   4.6296e-05 prot_O88561 [cytosol] + pmet_MA-R00368 [extracellular] -> (9Z,12Z,15Z,18Z,21Z)-TPA [cytosol]
   Genes: Slc27a3

261. (No13)
   4.6296e-05 prot_Q91VE0 [cytosol] + pmet_MA-R00368 [extracellular] -> (9Z,12Z,15Z,18Z,21Z)-TPA [cytosol]
   Genes: Slc27a4

262. (No14)
   4.6296e-05 prot_E9Q9W4 [cytosol] + pmet_MA-R00368 [extracellular] -> (9Z,12Z,15Z,18Z,21Z)-TPA [cytosol]
   Genes: Slc27a6

263. (arm)
   10,13,16,19-docosatetraenoic acid -> pmet_MA-R00388  (extracellular)
   Genes: Cd36 or Fabp1 or Fabp12 or Fabp2 or Fabp3 or Fabp4 or Fabp5 or Fabp6 or Fabp7 or Fabp9 or Slc27a1 or Slc27a3 or Slc27a4 or Slc27a6

264. (No1)
   4.6296e-05 prot_Q08857 [cytosol] + pmet_MA-R00388 [extracellular] -> 10,13,16,19-docosatetraenoic acid [cytosol]
   Genes: Cd36

265. (No1)
   10,13,16,19-docosatetraenoic acid [cytosol] + ATP [cytosol] + H2O [cytosol] + 5.2214e-06 prot_P41233 [cytosol] -> 10,13,16,19-docosatetraenoic acid [extracellular] + ADP [cytosol] + H+ [cytosol] + Pi [cytosol]
   Genes: Abca1

266. (No2)
   4.6296e-05 prot_P12710 [cytosol] + pmet_MA-R00388 [extracellular] -> 10,13,16,19-docosatetraenoic acid [cytosol]
   Genes: Fabp1

267. (No3)
   4.6296e-05 prot_Q9DAK4 [cytosol] + pmet_MA-R00388 [extracellular] -> 10,13,16,19-docosatetraenoic acid [cytosol]
   Genes: Fabp12

268. (No4)
   4.6296e-05 prot_P55050 [cytosol] + pmet_MA-R00388 [extracellular] -> 10,13,16,19-docosatetraenoic acid [cytosol]
   Genes: Fabp2

269. (No5)
   4.6296e-05 prot_P11404 [cytosol] + pmet_MA-R00388 [extracellular] -> 10,13,16,19-docosatetraenoic acid [cytosol]
   Genes: Fabp3

270. (No6)
   4.6296e-05 prot_P04117 [cytosol] + pmet_MA-R00388 [extracellular] -> 10,13,16,19-docosatetraenoic acid [cytosol]
   Genes: Fabp4

271. (No7)
   4.6296e-05 prot_Q05816 [cytosol] + pmet_MA-R00388 [extracellular] -> 10,13,16,19-docosatetraenoic acid [cytosol]
   Genes: Fabp5

272. (No8)
   4.6296e-05 prot_P51162 [cytosol] + pmet_MA-R00388 [extracellular] -> 10,13,16,19-docosatetraenoic acid [cytosol]
   Genes: Fabp6

273. (No9)
   4.6296e-05 prot_P51880 [cytosol] + pmet_MA-R00388 [extracellular] -> 10,13,16,19-docosatetraenoic acid [cytosol]
   Genes: Fabp7

274. (No10)
   4.6296e-05 prot_O08716 [cytosol] + pmet_MA-R00388 [extracellular] -> 10,13,16,19-docosatetraenoic acid [cytosol]
   Genes: Fabp9

275. (No11)
   4.6296e-05 prot_Q60714 [cytosol] + pmet_MA-R00388 [extracellular] -> 10,13,16,19-docosatetraenoic acid [cytosol]
   Genes: Slc27a1

276. (No12)
   4.6296e-05 prot_O88561 [cytosol] + pmet_MA-R00388 [extracellular] -> 10,13,16,19-docosatetraenoic acid [cytosol]
   Genes: Slc27a3

277. (No13)
   4.6296e-05 prot_Q91VE0 [cytosol] + pmet_MA-R00388 [extracellular] -> 10,13,16,19-docosatetraenoic acid [cytosol]
   Genes: Slc27a4

278. (No14)
   4.6296e-05 prot_E9Q9W4 [cytosol] + pmet_MA-R00388 [extracellular] -> 10,13,16,19-docosatetraenoic acid [cytosol]
   Genes: Slc27a6

279. (arm)
   10,13,16-docosatriynoic acid -> pmet_MA-R00436  (extracellular)
   Genes: Cd36 or Fabp1 or Fabp12 or Fabp2 or Fabp3 or Fabp4 or Fabp5 or Fabp6 or Fabp7 or Fabp9 or Slc27a1 or Slc27a3 or Slc27a4 or Slc27a6

280. (No1)
   4.6296e-05 prot_Q08857 [cytosol] + pmet_MA-R00436 [extracellular] -> 10,13,16-docosatriynoic acid [cytosol]
   Genes: Cd36

281. (No1)
   10,13,16-docosatriynoic acid [cytosol] + ATP [cytosol] + H2O [cytosol] + 5.2214e-06 prot_P41233 [cytosol] -> 10,13,16-docosatriynoic acid [extracellular] + ADP [cytosol] + H+ [cytosol] + Pi [cytosol]
   Genes: Abca1

282. (No2)
   4.6296e-05 prot_P12710 [cytosol] + pmet_MA-R00436 [extracellular] -> 10,13,16-docosatriynoic acid [cytosol]
   Genes: Fabp1

283. (No3)
   4.6296e-05 prot_Q9DAK4 [cytosol] + pmet_MA-R00436 [extracellular] -> 10,13,16-docosatriynoic acid [cytosol]
   Genes: Fabp12

284. (No4)
   4.6296e-05 prot_P55050 [cytosol] + pmet_MA-R00436 [extracellular] -> 10,13,16-docosatriynoic acid [cytosol]
   Genes: Fabp2

285. (No5)
   4.6296e-05 prot_P11404 [cytosol] + pmet_MA-R00436 [extracellular] -> 10,13,16-docosatriynoic acid [cytosol]
   Genes: Fabp3

286. (No6)
   4.6296e-05 prot_P04117 [cytosol] + pmet_MA-R00436 [extracellular] -> 10,13,16-docosatriynoic acid [cytosol]
   Genes: Fabp4

287. (No7)
   4.6296e-05 prot_Q05816 [cytosol] + pmet_MA-R00436 [extracellular] -> 10,13,16-docosatriynoic acid [cytosol]
   Genes: Fabp5

288. (No8)
   4.6296e-05 prot_P51162 [cytosol] + pmet_MA-R00436 [extracellular] -> 10,13,16-docosatriynoic acid [cytosol]
   Genes: Fabp6

289. (No9)
   4.6296e-05 prot_P51880 [cytosol] + pmet_MA-R00436 [extracellular] -> 10,13,16-docosatriynoic acid [cytosol]
   Genes: Fabp7

290. (No10)
   4.6296e-05 prot_O08716 [cytosol] + pmet_MA-R00436 [extracellular] -> 10,13,16-docosatriynoic acid [cytosol]
   Genes: Fabp9

291. (No11)
   4.6296e-05 prot_Q60714 [cytosol] + pmet_MA-R00436 [extracellular] -> 10,13,16-docosatriynoic acid [cytosol]
   Genes: Slc27a1

292. (No12)
   4.6296e-05 prot_O88561 [cytosol] + pmet_MA-R00436 [extracellular] -> 10,13,16-docosatriynoic acid [cytosol]
   Genes: Slc27a3

293. (No13)
   4.6296e-05 prot_Q91VE0 [cytosol] + pmet_MA-R00436 [extracellular] -> 10,13,16-docosatriynoic acid [cytosol]
   Genes: Slc27a4

294. (No14)
   4.6296e-05 prot_E9Q9W4 [cytosol] + pmet_MA-R00436 [extracellular] -> 10,13,16-docosatriynoic acid [cytosol]
   Genes: Slc27a6

295. (arm)
   12,15,18,21-tetracosatetraenoic acid -> pmet_MA-R00392  (extracellular)
   Genes: Cd36 or Fabp1 or Fabp12 or Fabp2 or Fabp3 or Fabp4 or Fabp5 or Fabp6 or Fabp7 or Fabp9 or Slc27a1 or Slc27a3 or Slc27a4 or Slc27a6

296. (No1)
   4.6296e-05 prot_Q08857 [cytosol] + pmet_MA-R00392 [extracellular] -> 12,15,18,21-tetracosatetraenoic acid [cytosol]
   Genes: Cd36

297. (No1)
   12,15,18,21-tetracosatetraenoic acid [cytosol] + ATP [cytosol] + H2O [cytosol] + 5.2214e-06 prot_P41233 [cytosol] -> 12,15,18,21-tetracosatetraenoic acid [extracellular] + ADP [cytosol] + H+ [cytosol] + Pi [cytosol]
   Genes: Abca1

298. (No2)
   4.6296e-05 prot_P12710 [cytosol] + pmet_MA-R00392 [extracellular] -> 12,15,18,21-tetracosatetraenoic acid [cytosol]
   Genes: Fabp1

299. (No3)
   4.6296e-05 prot_Q9DAK4 [cytosol] + pmet_MA-R00392 [extracellular] -> 12,15,18,21-tetracosatetraenoic acid [cytosol]
   Genes: Fabp12

300. (No4)
   4.6296e-05 prot_P55050 [cytosol] + pmet_MA-R00392 [extracellular] -> 12,15,18,21-tetracosatetraenoic acid [cytosol]
   Genes: Fabp2

301. (No5)
   4.6296e-05 prot_P11404 [cytosol] + pmet_MA-R00392 [extracellular] -> 12,15,18,21-tetracosatetraenoic acid [cytosol]
   Genes: Fabp3

302. (No6)
   4.6296e-05 prot_P04117 [cytosol] + pmet_MA-R00392 [extracellular] -> 12,15,18,21-tetracosatetraenoic acid [cytosol]
   Genes: Fabp4

303. (No7)
   4.6296e-05 prot_Q05816 [cytosol] + pmet_MA-R00392 [extracellular] -> 12,15,18,21-tetracosatetraenoic acid [cytosol]
   Genes: Fabp5

304. (No8)
   4.6296e-05 prot_P51162 [cytosol] + pmet_MA-R00392 [extracellular] -> 12,15,18,21-tetracosatetraenoic acid [cytosol]
   Genes: Fabp6

305. (No9)
   4.6296e-05 prot_P51880 [cytosol] + pmet_MA-R00392 [extracellular] -> 12,15,18,21-tetracosatetraenoic acid [cytosol]
   Genes: Fabp7

306. (No10)
   4.6296e-05 prot_O08716 [cytosol] + pmet_MA-R00392 [extracellular] -> 12,15,18,21-tetracosatetraenoic acid [cytosol]
   Genes: Fabp9

307. (No11)
   4.6296e-05 prot_Q60714 [cytosol] + pmet_MA-R00392 [extracellular] -> 12,15,18,21-tetracosatetraenoic acid [cytosol]
   Genes: Slc27a1

308. (No12)
   4.6296e-05 prot_O88561 [cytosol] + pmet_MA-R00392 [extracellular] -> 12,15,18,21-tetracosatetraenoic acid [cytosol]
   Genes: Slc27a3

309. (No13)
   4.6296e-05 prot_Q91VE0 [cytosol] + pmet_MA-R00392 [extracellular] -> 12,15,18,21-tetracosatetraenoic acid [cytosol]
   Genes: Slc27a4

310. (No14)
   4.6296e-05 prot_E9Q9W4 [cytosol] + pmet_MA-R00392 [extracellular] -> 12,15,18,21-tetracosatetraenoic acid [cytosol]
   Genes: Slc27a6

311. (arm)
   13,16,19-docosatrienoic acid -> pmet_MA-R00384  (extracellular)
   Genes: Cd36 or Fabp1 or Fabp12 or Fabp2 or Fabp3 or Fabp4 or Fabp5 or Fabp6 or Fabp7 or Fabp9 or Slc27a1 or Slc27a3 or Slc27a4 or Slc27a6

312. (No1)
   4.6296e-05 prot_Q08857 [cytosol] + pmet_MA-R00384 [extracellular] -> 13,16,19-docosatrienoic acid [cytosol]
   Genes: Cd36

313. (No1)
   13,16,19-docosatrienoic acid [cytosol] + ATP [cytosol] + H2O [cytosol] + 5.2214e-06 prot_P41233 [cytosol] -> 13,16,19-docosatrienoic acid [extracellular] + ADP [cytosol] + H+ [cytosol] + Pi [cytosol]
   Genes: Abca1

314. (No2)
   4.6296e-05 prot_P12710 [cytosol] + pmet_MA-R00384 [extracellular] -> 13,16,19-docosatrienoic acid [cytosol]
   Genes: Fabp1

315. (No3)
   4.6296e-05 prot_Q9DAK4 [cytosol] + pmet_MA-R00384 [extracellular] -> 13,16,19-docosatrienoic acid [cytosol]
   Genes: Fabp12

316. (No4)
   4.6296e-05 prot_P55050 [cytosol] + pmet_MA-R00384 [extracellular] -> 13,16,19-docosatrienoic acid [cytosol]
   Genes: Fabp2

317. (No5)
   4.6296e-05 prot_P11404 [cytosol] + pmet_MA-R00384 [extracellular] -> 13,16,19-docosatrienoic acid [cytosol]
   Genes: Fabp3

318. (No6)
   4.6296e-05 prot_P04117 [cytosol] + pmet_MA-R00384 [extracellular] -> 13,16,19-docosatrienoic acid [cytosol]
   Genes: Fabp4

319. (No7)
   4.6296e-05 prot_Q05816 [cytosol] + pmet_MA-R00384 [extracellular] -> 13,16,19-docosatrienoic acid [cytosol]
   Genes: Fabp5

320. (No8)
   4.6296e-05 prot_P51162 [cytosol] + pmet_MA-R00384 [extracellular] -> 13,16,19-docosatrienoic acid [cytosol]
   Genes: Fabp6

321. (No9)
   4.6296e-05 prot_P51880 [cytosol] + pmet_MA-R00384 [extracellular] -> 13,16,19-docosatrienoic acid [cytosol]
   Genes: Fabp7

322. (No10)
   4.6296e-05 prot_O08716 [cytosol] + pmet_MA-R00384 [extracellular] -> 13,16,19-docosatrienoic acid [cytosol]
   Genes: Fabp9

323. (No11)
   4.6296e-05 prot_Q60714 [cytosol] + pmet_MA-R00384 [extracellular] -> 13,16,19-docosatrienoic acid [cytosol]
   Genes: Slc27a1

324. (No12)
   4.6296e-05 prot_O88561 [cytosol] + pmet_MA-R00384 [extracellular] -> 13,16,19-docosatrienoic acid [cytosol]
   Genes: Slc27a3

325. (No13)
   4.6296e-05 prot_Q91VE0 [cytosol] + pmet_MA-R00384 [extracellular] -> 13,16,19-docosatrienoic acid [cytosol]
   Genes: Slc27a4

326. (No14)
   4.6296e-05 prot_E9Q9W4 [cytosol] + pmet_MA-R00384 [extracellular] -> 13,16,19-docosatrienoic acid [cytosol]
   Genes: Slc27a6

327. (arm)
   7-palmitoleic acid -> pmet_MA-R00232  (extracellular)
   Genes: Cd36 or Fabp1 or Fabp12 or Fabp2 or Fabp3 or Fabp4 or Fabp5 or Fabp6 or Fabp7 or Fabp9 or Slc27a1 or Slc27a3 or Slc27a4 or Slc27a6

328. (No1)
   4.6296e-05 prot_Q08857 [cytosol] + pmet_MA-R00232 [extracellular] -> 7-palmitoleic acid [cytosol]
   Genes: Cd36

329. (No1)
   7-palmitoleic acid [cytosol] + ATP [cytosol] + H2O [cytosol] + 5.2214e-06 prot_P41233 [cytosol] -> 7-palmitoleic acid [extracellular] + ADP [cytosol] + H+ [cytosol] + Pi [cytosol]
   Genes: Abca1

330. (No2)
   4.6296e-05 prot_P12710 [cytosol] + pmet_MA-R00232 [extracellular] -> 7-palmitoleic acid [cytosol]
   Genes: Fabp1

331. (No3)
   4.6296e-05 prot_Q9DAK4 [cytosol] + pmet_MA-R00232 [extracellular] -> 7-palmitoleic acid [cytosol]
   Genes: Fabp12

332. (No4)
   4.6296e-05 prot_P55050 [cytosol] + pmet_MA-R00232 [extracellular] -> 7-palmitoleic acid [cytosol]
   Genes: Fabp2

333. (No5)
   4.6296e-05 prot_P11404 [cytosol] + pmet_MA-R00232 [extracellular] -> 7-palmitoleic acid [cytosol]
   Genes: Fabp3

334. (No6)
   4.6296e-05 prot_P04117 [cytosol] + pmet_MA-R00232 [extracellular] -> 7-palmitoleic acid [cytosol]
   Genes: Fabp4

335. (No7)
   4.6296e-05 prot_Q05816 [cytosol] + pmet_MA-R00232 [extracellular] -> 7-palmitoleic acid [cytosol]
   Genes: Fabp5

336. (No8)
   4.6296e-05 prot_P51162 [cytosol] + pmet_MA-R00232 [extracellular] -> 7-palmitoleic acid [cytosol]
   Genes: Fabp6

337. (No9)
   4.6296e-05 prot_P51880 [cytosol] + pmet_MA-R00232 [extracellular] -> 7-palmitoleic acid [cytosol]
   Genes: Fabp7

338. (No10)
   4.6296e-05 prot_O08716 [cytosol] + pmet_MA-R00232 [extracellular] -> 7-palmitoleic acid [cytosol]
   Genes: Fabp9

339. (No11)
   4.6296e-05 prot_Q60714 [cytosol] + pmet_MA-R00232 [extracellular] -> 7-palmitoleic acid [cytosol]
   Genes: Slc27a1

340. (No12)
   4.6296e-05 prot_O88561 [cytosol] + pmet_MA-R00232 [extracellular] -> 7-palmitoleic acid [cytosol]
   Genes: Slc27a3

341. (No13)
   4.6296e-05 prot_Q91VE0 [cytosol] + pmet_MA-R00232 [extracellular] -> 7-palmitoleic acid [cytosol]
   Genes: Slc27a4

342. (No14)
   4.6296e-05 prot_E9Q9W4 [cytosol] + pmet_MA-R00232 [extracellular] -> 7-palmitoleic acid [cytosol]
   Genes: Slc27a6

343. (arm)
   8,11-eicosadienoic acid -> pmet_MA-R00300  (extracellular)
   Genes: Cd36 or Fabp1 or Fabp12 or Fabp2 or Fabp3 or Fabp4 or Fabp5 or Fabp6 or Fabp7 or Fabp9 or Slc27a1 or Slc27a3 or Slc27a4 or Slc27a6

344. (No1)
   4.6296e-05 prot_Q08857 [cytosol] + pmet_MA-R00300 [extracellular] -> 8,11-eicosadienoic acid [cytosol]
   Genes: Cd36

345. (No1)
   8,11-eicosadienoic acid [cytosol] + ATP [cytosol] + H2O [cytosol] + 5.2214e-06 prot_P41233 [cytosol] -> 8,11-eicosadienoic acid [extracellular] + ADP [cytosol] + H+ [cytosol] + Pi [cytosol]
   Genes: Abca1

346. (No2)
   4.6296e-05 prot_P12710 [cytosol] + pmet_MA-R00300 [extracellular] -> 8,11-eicosadienoic acid [cytosol]
   Genes: Fabp1

347. (No3)
   4.6296e-05 prot_Q9DAK4 [cytosol] + pmet_MA-R00300 [extracellular] -> 8,11-eicosadienoic acid [cytosol]
   Genes: Fabp12

348. (No4)
   4.6296e-05 prot_P55050 [cytosol] + pmet_MA-R00300 [extracellular] -> 8,11-eicosadienoic acid [cytosol]
   Genes: Fabp2

349. (No5)
   4.6296e-05 prot_P11404 [cytosol] + pmet_MA-R00300 [extracellular] -> 8,11-eicosadienoic acid [cytosol]
   Genes: Fabp3

350. (No6)
   4.6296e-05 prot_P04117 [cytosol] + pmet_MA-R00300 [extracellular] -> 8,11-eicosadienoic acid [cytosol]
   Genes: Fabp4

351. (No7)
   4.6296e-05 prot_Q05816 [cytosol] + pmet_MA-R00300 [extracellular] -> 8,11-eicosadienoic acid [cytosol]
   Genes: Fabp5

352. (No8)
   4.6296e-05 prot_P51162 [cytosol] + pmet_MA-R00300 [extracellular] -> 8,11-eicosadienoic acid [cytosol]
   Genes: Fabp6

353. (No9)
   4.6296e-05 prot_P51880 [cytosol] + pmet_MA-R00300 [extracellular] -> 8,11-eicosadienoic acid [cytosol]
   Genes: Fabp7

354. (No10)
   4.6296e-05 prot_O08716 [cytosol] + pmet_MA-R00300 [extracellular] -> 8,11-eicosadienoic acid [cytosol]
   Genes: Fabp9

355. (No11)
   4.6296e-05 prot_Q60714 [cytosol] + pmet_MA-R00300 [extracellular] -> 8,11-eicosadienoic acid [cytosol]
   Genes: Slc27a1

356. (No12)
   4.6296e-05 prot_O88561 [cytosol] + pmet_MA-R00300 [extracellular] -> 8,11-eicosadienoic acid [cytosol]
   Genes: Slc27a3

357. (No13)
   4.6296e-05 prot_Q91VE0 [cytosol] + pmet_MA-R00300 [extracellular] -> 8,11-eicosadienoic acid [cytosol]
   Genes: Slc27a4

358. (No14)
   4.6296e-05 prot_E9Q9W4 [cytosol] + pmet_MA-R00300 [extracellular] -> 8,11-eicosadienoic acid [cytosol]
   Genes: Slc27a6

359. (arm)
   9-eicosenoic acid -> pmet_MA-R00296  (extracellular)
   Genes: Cd36 or Fabp1 or Fabp12 or Fabp2 or Fabp3 or Fabp4 or Fabp5 or Fabp6 or Fabp7 or Fabp9 or Slc27a1 or Slc27a3 or Slc27a4 or Slc27a6

360. (No1)
   4.6296e-05 prot_Q08857 [cytosol] + pmet_MA-R00296 [extracellular] -> 9-eicosenoic acid [cytosol]
   Genes: Cd36

361. (No1)
   9-eicosenoic acid [cytosol] + ATP [cytosol] + H2O [cytosol] + 5.2214e-06 prot_P41233 [cytosol] -> 9-eicosenoic acid [extracellular] + ADP [cytosol] + H+ [cytosol] + Pi [cytosol]
   Genes: Abca1

362. (No2)
   4.6296e-05 prot_P12710 [cytosol] + pmet_MA-R00296 [extracellular] -> 9-eicosenoic acid [cytosol]
   Genes: Fabp1

363. (No3)
   4.6296e-05 prot_Q9DAK4 [cytosol] + pmet_MA-R00296 [extracellular] -> 9-eicosenoic acid [cytosol]
   Genes: Fabp12

364. (No4)
   4.6296e-05 prot_P55050 [cytosol] + pmet_MA-R00296 [extracellular] -> 9-eicosenoic acid [cytosol]
   Genes: Fabp2

365. (No5)
   4.6296e-05 prot_P11404 [cytosol] + pmet_MA-R00296 [extracellular] -> 9-eicosenoic acid [cytosol]
   Genes: Fabp3

366. (No6)
   4.6296e-05 prot_P04117 [cytosol] + pmet_MA-R00296 [extracellular] -> 9-eicosenoic acid [cytosol]
   Genes: Fabp4

367. (No7)
   4.6296e-05 prot_Q05816 [cytosol] + pmet_MA-R00296 [extracellular] -> 9-eicosenoic acid [cytosol]
   Genes: Fabp5

368. (No8)
   4.6296e-05 prot_P51162 [cytosol] + pmet_MA-R00296 [extracellular] -> 9-eicosenoic acid [cytosol]
   Genes: Fabp6

369. (No9)
   4.6296e-05 prot_P51880 [cytosol] + pmet_MA-R00296 [extracellular] -> 9-eicosenoic acid [cytosol]
   Genes: Fabp7

370. (No10)
   4.6296e-05 prot_O08716 [cytosol] + pmet_MA-R00296 [extracellular] -> 9-eicosenoic acid [cytosol]
   Genes: Fabp9

371. (No11)
   4.6296e-05 prot_Q60714 [cytosol] + pmet_MA-R00296 [extracellular] -> 9-eicosenoic acid [cytosol]
   Genes: Slc27a1

372. (No12)
   4.6296e-05 prot_O88561 [cytosol] + pmet_MA-R00296 [extracellular] -> 9-eicosenoic acid [cytosol]
   Genes: Slc27a3

373. (No13)
   4.6296e-05 prot_Q91VE0 [cytosol] + pmet_MA-R00296 [extracellular] -> 9-eicosenoic acid [cytosol]
   Genes: Slc27a4

374. (No14)
   4.6296e-05 prot_E9Q9W4 [cytosol] + pmet_MA-R00296 [extracellular] -> 9-eicosenoic acid [cytosol]
   Genes: Slc27a6

375. (arm)
   9-heptadecylenic acid -> pmet_MA-R00244  (extracellular)
   Genes: Cd36 or Fabp1 or Fabp12 or Fabp2 or Fabp3 or Fabp4 or Fabp5 or Fabp6 or Fabp7 or Fabp9 or Slc27a1 or Slc27a3 or Slc27a4 or Slc27a6

376. (No1)
   4.6296e-05 prot_Q08857 [cytosol] + pmet_MA-R00244 [extracellular] -> 9-heptadecylenic acid [cytosol]
   Genes: Cd36

377. (No1)
   9-heptadecylenic acid [cytosol] + ATP [cytosol] + H2O [cytosol] + 5.2214e-06 prot_P41233 [cytosol] -> 9-heptadecylenic acid [extracellular] + ADP [cytosol] + H+ [cytosol] + Pi [cytosol]
   Genes: Abca1

378. (No2)
   4.6296e-05 prot_P12710 [cytosol] + pmet_MA-R00244 [extracellular] -> 9-heptadecylenic acid [cytosol]
   Genes: Fabp1

379. (No3)
   4.6296e-05 prot_Q9DAK4 [cytosol] + pmet_MA-R00244 [extracellular] -> 9-heptadecylenic acid [cytosol]
   Genes: Fabp12

380. (No4)
   4.6296e-05 prot_P55050 [cytosol] + pmet_MA-R00244 [extracellular] -> 9-heptadecylenic acid [cytosol]
   Genes: Fabp2

381. (No5)
   4.6296e-05 prot_P11404 [cytosol] + pmet_MA-R00244 [extracellular] -> 9-heptadecylenic acid [cytosol]
   Genes: Fabp3

382. (No6)
   4.6296e-05 prot_P04117 [cytosol] + pmet_MA-R00244 [extracellular] -> 9-heptadecylenic acid [cytosol]
   Genes: Fabp4

383. (No7)
   4.6296e-05 prot_Q05816 [cytosol] + pmet_MA-R00244 [extracellular] -> 9-heptadecylenic acid [cytosol]
   Genes: Fabp5

384. (No8)
   4.6296e-05 prot_P51162 [cytosol] + pmet_MA-R00244 [extracellular] -> 9-heptadecylenic acid [cytosol]
   Genes: Fabp6

385. (No9)
   4.6296e-05 prot_P51880 [cytosol] + pmet_MA-R00244 [extracellular] -> 9-heptadecylenic acid [cytosol]
   Genes: Fabp7

386. (No10)
   4.6296e-05 prot_O08716 [cytosol] + pmet_MA-R00244 [extracellular] -> 9-heptadecylenic acid [cytosol]
   Genes: Fabp9

387. (No11)
   4.6296e-05 prot_Q60714 [cytosol] + pmet_MA-R00244 [extracellular] -> 9-heptadecylenic acid [cytosol]
   Genes: Slc27a1

388. (No12)
   4.6296e-05 prot_O88561 [cytosol] + pmet_MA-R00244 [extracellular] -> 9-heptadecylenic acid [cytosol]
   Genes: Slc27a3

389. (No13)
   4.6296e-05 prot_Q91VE0 [cytosol] + pmet_MA-R00244 [extracellular] -> 9-heptadecylenic acid [cytosol]
   Genes: Slc27a4

390. (No14)
   4.6296e-05 prot_E9Q9W4 [cytosol] + pmet_MA-R00244 [extracellular] -> 9-heptadecylenic acid [cytosol]
   Genes: Slc27a6

391. (arm)
   adrenic acid -> pmet_MA-R00412  (extracellular)
   Genes: Cd36 or Fabp1 or Fabp12 or Fabp2 or Fabp3 or Fabp4 or Fabp5 or Fabp6 or Fabp7 or Fabp9 or Slc27a1 or Slc27a3 or Slc27a4 or Slc27a6

392. (No1)
   4.6296e-05 prot_Q08857 [cytosol] + pmet_MA-R00412 [extracellular] -> adrenic acid [cytosol]
   Genes: Cd36

393. (No1)
   adrenic acid [cytosol] + ATP [cytosol] + H2O [cytosol] + 5.2214e-06 prot_P41233 [cytosol] -> ADP [cytosol] + adrenic acid [extracellular] + H+ [cytosol] + Pi [cytosol]
   Genes: Abca1

394. (arm)
   adrenic acid + Na+ -> pmet_MA-R08944  (extracellular)
   Genes: Slc27a1 or Slc27a3 or Slc27a4 or Slc27a6

395. (No1)
   4.6296e-05 prot_Q60714 [cytosol] + pmet_MA-R08944 [extracellular] -> adrenic acid [cytosol] + Na+ [cytosol]
   Genes: Slc27a1

396. (No2)
   4.6296e-05 prot_O88561 [cytosol] + pmet_MA-R08944 [extracellular] -> adrenic acid [cytosol] + Na+ [cytosol]
   Genes: Slc27a3

397. (No3)
   4.6296e-05 prot_Q91VE0 [cytosol] + pmet_MA-R08944 [extracellular] -> adrenic acid [cytosol] + Na+ [cytosol]
   Genes: Slc27a4

398. (No4)
   4.6296e-05 prot_E9Q9W4 [cytosol] + pmet_MA-R08944 [extracellular] -> adrenic acid [cytosol] + Na+ [cytosol]
   Genes: Slc27a6

399. (No2)
   4.6296e-05 prot_P12710 [cytosol] + pmet_MA-R00412 [extracellular] -> adrenic acid [cytosol]
   Genes: Fabp1

400. (No3)
   4.6296e-05 prot_Q9DAK4 [cytosol] + pmet_MA-R00412 [extracellular] -> adrenic acid [cytosol]
   Genes: Fabp12

401. (No4)
   4.6296e-05 prot_P55050 [cytosol] + pmet_MA-R00412 [extracellular] -> adrenic acid [cytosol]
   Genes: Fabp2

402. (No5)
   4.6296e-05 prot_P11404 [cytosol] + pmet_MA-R00412 [extracellular] -> adrenic acid [cytosol]
   Genes: Fabp3

403. (No6)
   4.6296e-05 prot_P04117 [cytosol] + pmet_MA-R00412 [extracellular] -> adrenic acid [cytosol]
   Genes: Fabp4

404. (No7)
   4.6296e-05 prot_Q05816 [cytosol] + pmet_MA-R00412 [extracellular] -> adrenic acid [cytosol]
   Genes: Fabp5

405. (No8)
   4.6296e-05 prot_P51162 [cytosol] + pmet_MA-R00412 [extracellular] -> adrenic acid [cytosol]
   Genes: Fabp6

406. (No9)
   4.6296e-05 prot_P51880 [cytosol] + pmet_MA-R00412 [extracellular] -> adrenic acid [cytosol]
   Genes: Fabp7

407. (No10)
   4.6296e-05 prot_O08716 [cytosol] + pmet_MA-R00412 [extracellular] -> adrenic acid [cytosol]
   Genes: Fabp9

408. (No11)
   4.6296e-05 prot_Q60714 [cytosol] + pmet_MA-R00412 [extracellular] -> adrenic acid [cytosol]
   Genes: Slc27a1

409. (No12)
   4.6296e-05 prot_O88561 [cytosol] + pmet_MA-R00412 [extracellular] -> adrenic acid [cytosol]
   Genes: Slc27a3

410. (No13)
   4.6296e-05 prot_Q91VE0 [cytosol] + pmet_MA-R00412 [extracellular] -> adrenic acid [cytosol]
   Genes: Slc27a4

411. (No14)
   4.6296e-05 prot_E9Q9W4 [cytosol] + pmet_MA-R00412 [extracellular] -> adrenic acid [cytosol]
   Genes: Slc27a6

412. MA-R00017
   SMCFA-blood-pool -> 0.125 butyrate + 0.125 decanoic acid + 0.125 heptylic acid + 0.125 hexanoic acid + 0.125 nonanoic acid + 0.125 octanoic acid + 0.125 undecylic acid + 0.125 valeric acid  (extracellular)

413. MA-R06012
   2-hydroxybutyrate [cytosol] + butyrate [extracellular] -> 2-hydroxybutyrate [extracellular] + butyrate [cytosol]
   Genes: Slc16a1 or Slc16a3 or Slc16a4 or Slc16a5 or Slc16a6 or Slc16a7 or Slc16a8

414. MA-R06054
   (R)-3-hydroxybutanoate [cytosol] + 2-hydroxybutyrate [extracellular] -> (R)-3-hydroxybutanoate [extracellular] + 2-hydroxybutyrate [cytosol]
   Genes: Slc16a1 or Slc16a3 or Slc16a4 or Slc16a5 or Slc16a6 or Slc16a7 or Slc16a8

415. MA-R05018
   (R)-3-hydroxybutanoate [extracellular] + H+ [extracellular] -> (R)-3-hydroxybutanoate [cytosol] + H+ [cytosol]
   Genes: Slc16a1 or Slc16a3 or Slc16a4 or Slc16a5 or Slc16a6 or Slc16a7 or Slc16a8

416. MA-R06021
   (R)-3-hydroxybutanoate [cytosol] + pyruvate [extracellular] -> (R)-3-hydroxybutanoate [extracellular] + pyruvate [cytosol]
   Genes: Slc16a1 or Slc16a3 or Slc16a4 or Slc16a5 or Slc16a6 or Slc16a7 or Slc16a8

417. (reversible)
   (R)-3-hydroxybutanoate [extracellular] + pyruvate [cytosol] -> (R)-3-hydroxybutanoate [cytosol] + pyruvate [extracellular]
   Genes: Slc16a1 or Slc16a3 or Slc16a4 or Slc16a5 or Slc16a6 or Slc16a7 or Slc16a8

418. MA-R06029
   (R)-3-hydroxybutanoate [cytosol] + AKG [extracellular] -> (R)-3-hydroxybutanoate [extracellular] + AKG [cytosol]
   Genes: Slc16a1 or Slc16a3 or Slc16a4 or Slc16a5 or Slc16a6 or Slc16a7 or Slc16a8

419. (reversible)
   (R)-3-hydroxybutanoate [extracellular] + AKG [cytosol] -> (R)-3-hydroxybutanoate [cytosol] + AKG [extracellular]
   Genes: Slc16a1 or Slc16a3 or Slc16a4 or Slc16a5 or Slc16a6 or Slc16a7 or Slc16a8

420. MA-R06036
   (R)-3-hydroxybutanoate [cytosol] + acetate [extracellular] -> (R)-3-hydroxybutanoate [extracellular] + acetate [cytosol]
   Genes: Slc16a1 or Slc16a3 or Slc16a4 or Slc16a5 or Slc16a6 or Slc16a7 or Slc16a8

421. (reversible)
   (R)-3-hydroxybutanoate [extracellular] + acetate [cytosol] -> (R)-3-hydroxybutanoate [cytosol] + acetate [extracellular]
   Genes: Slc16a1 or Slc16a3 or Slc16a4 or Slc16a5 or Slc16a6 or Slc16a7 or Slc16a8

422. MA-R06041
   (R)-3-hydroxybutanoate [cytosol] + formate [extracellular] -> (R)-3-hydroxybutanoate [extracellular] + formate [cytosol]
   Genes: Slc16a1 or Slc16a3 or Slc16a4 or Slc16a5 or Slc16a6 or Slc16a7 or Slc16a8

423. (reversible)
   (R)-3-hydroxybutanoate [extracellular] + formate [cytosol] -> (R)-3-hydroxybutanoate [cytosol] + formate [extracellular]
   Genes: Slc16a1 or Slc16a3 or Slc16a4 or Slc16a5 or Slc16a6 or Slc16a7 or Slc16a8

424. MA-R06045
   (R)-3-hydroxybutanoate [cytosol] + propanoate [extracellular] -> (R)-3-hydroxybutanoate [extracellular] + propanoate [cytosol]
   Genes: Slc16a1 or Slc16a3 or Slc16a4 or Slc16a5 or Slc16a6 or Slc16a7 or Slc16a8

425. (reversible)
   (R)-3-hydroxybutanoate [extracellular] + propanoate [cytosol] -> (R)-3-hydroxybutanoate [cytosol] + propanoate [extracellular]
   Genes: Slc16a1 or Slc16a3 or Slc16a4 or Slc16a5 or Slc16a6 or Slc16a7 or Slc16a8

426. MA-R06047
   (R)-3-hydroxybutanoate [cytosol] + acetoacetate [extracellular] -> (R)-3-hydroxybutanoate [extracellular] + acetoacetate [cytosol]
   Genes: Slc16a1 or Slc16a3 or Slc16a4 or Slc16a5 or Slc16a6 or Slc16a7 or Slc16a8

427. (reversible)
   (R)-3-hydroxybutanoate [extracellular] + acetoacetate [cytosol] -> (R)-3-hydroxybutanoate [cytosol] + acetoacetate [extracellular]
   Genes: Slc16a1 or Slc16a3 or Slc16a4 or Slc16a5 or Slc16a6 or Slc16a7 or Slc16a8

428. MA-R06050
   (R)-3-hydroxybutanoate [cytosol] + L-lactate [extracellular] -> (R)-3-hydroxybutanoate [extracellular] + L-lactate [cytosol]
   Genes: Slc16a1 or Slc16a3 or Slc16a4 or Slc16a5 or Slc16a6 or Slc16a7 or Slc16a8

429. (reversible)
   (R)-3-hydroxybutanoate [extracellular] + L-lactate [cytosol] -> (R)-3-hydroxybutanoate [cytosol] + L-lactate [extracellular]
   Genes: Slc16a1 or Slc16a3 or Slc16a4 or Slc16a5 or Slc16a6 or Slc16a7 or Slc16a8

430. MA-R06052
   (R)-3-hydroxybutanoate [cytosol] + butyrate [extracellular] -> (R)-3-hydroxybutanoate [extracellular] + butyrate [cytosol]
   Genes: Slc16a1 or Slc16a3 or Slc16a4 or Slc16a5 or Slc16a6 or Slc16a7 or Slc16a8

431. (reversible)
   (R)-3-hydroxybutanoate [extracellular] + butyrate [cytosol] -> (R)-3-hydroxybutanoate [cytosol] + butyrate [extracellular]
   Genes: Slc16a1 or Slc16a3 or Slc16a4 or Slc16a5 or Slc16a6 or Slc16a7 or Slc16a8

432. MA-R06053
   (R)-3-hydroxybutanoate [cytosol] + retinoate [extracellular] -> (R)-3-hydroxybutanoate [extracellular] + retinoate [cytosol]
   Genes: Slc16a1 or Slc16a3 or Slc16a4 or Slc16a5 or Slc16a6 or Slc16a7 or Slc16a8

433. (reversible)
   (R)-3-hydroxybutanoate [extracellular] + retinoate [cytosol] -> (R)-3-hydroxybutanoate [cytosol] + retinoate [extracellular]
   Genes: Slc16a1 or Slc16a3 or Slc16a4 or Slc16a5 or Slc16a6 or Slc16a7 or Slc16a8

434. MA-R05016
   (R)-3-hydroxybutanoate [cytosol] + H+ [cytosol] -> (R)-3-hydroxybutanoate [mitochondria] + H+ [mitochondria]
   Genes: Slc16a1

435. MA-R05015
   (R)-3-hydroxybutanoate [mitochondria] + H+ [inner mitochondria] -> (R)-3-hydroxybutanoate [cytosol] + H+ [mitochondria]

436. MA-R06005
   acetoacetate [cytosol] + retinoate [extracellular] -> acetoacetate [extracellular] + retinoate [cytosol]
   Genes: Slc16a1 or Slc16a3 or Slc16a4 or Slc16a5 or Slc16a6 or Slc16a7 or Slc16a8

437. MA-R04976
   acetoacetate [extracellular] + H+ [extracellular] -> acetoacetate [cytosol] + H+ [cytosol]
   Genes: Slc16a1 or Slc16a3 or Slc16a4 or Slc16a5 or Slc16a6 or Slc16a7 or Slc16a8

438. MA-R06000
   acetoacetate [cytosol] + pyruvate [extracellular] -> acetoacetate [extracellular] + pyruvate [cytosol]
   Genes: Slc16a1 or Slc16a3 or Slc16a4 or Slc16a5 or Slc16a6 or Slc16a7 or Slc16a8

439. MA-R06001
   acetate [cytosol] + acetoacetate [extracellular] -> acetate [extracellular] + acetoacetate [cytosol]
   Genes: Slc16a1 or Slc16a3 or Slc16a4 or Slc16a5 or Slc16a6 or Slc16a7 or Slc16a8

440. MA-R04934
   acetate [extracellular] + Na+ [extracellular] -> acetate [cytosol] + Na+ [cytosol]

441. MA-R06015
   acetate [cytosol] + pyruvate [extracellular] -> acetate [extracellular] + pyruvate [cytosol]
   Genes: Slc16a1 or Slc16a3 or Slc16a4 or Slc16a5 or Slc16a6 or Slc16a7 or Slc16a8

442. MA-R04935
   acetate [extracellular] + H+ [extracellular] -> acetate [cytosol] + H+ [cytosol]
   Genes: Slc16a1 or Slc16a3 or Slc16a4 or Slc16a5 or Slc16a6 or Slc16a7 or Slc16a8

443. MA-R06031
   acetate [cytosol] + formate [extracellular] -> acetate [extracellular] + formate [cytosol]
   Genes: Slc16a1 or Slc16a3 or Slc16a4 or Slc16a5 or Slc16a6 or Slc16a7 or Slc16a8

444. MA-R06008
   2-hydroxybutyrate [cytosol] + acetate [extracellular] -> 2-hydroxybutyrate [extracellular] + acetate [cytosol]
   Genes: Slc16a1 or Slc16a3 or Slc16a4 or Slc16a5 or Slc16a6 or Slc16a7 or Slc16a8

445. MA-R08075
   2-hydroxybutyrate [extracellular] + H+ [extracellular] -> 2-hydroxybutyrate [cytosol] + H+ [cytosol]
   Genes: Slc16a1 or Slc16a3 or Slc16a7

446. MA-R06006
   2-hydroxybutyrate [cytosol] + acetoacetate [extracellular] -> 2-hydroxybutyrate [extracellular] + acetoacetate [cytosol]
   Genes: Slc16a1 or Slc16a3 or Slc16a4 or Slc16a5 or Slc16a6 or Slc16a7 or Slc16a8

447. (reversible)
   2-hydroxybutyrate [extracellular] + acetoacetate [cytosol] -> 2-hydroxybutyrate [cytosol] + acetoacetate [extracellular]
   Genes: Slc16a1 or Slc16a3 or Slc16a4 or Slc16a5 or Slc16a6 or Slc16a7 or Slc16a8

448. MA-R06007
   2-hydroxybutyrate [cytosol] + pyruvate [extracellular] -> 2-hydroxybutyrate [extracellular] + pyruvate [cytosol]
   Genes: Slc16a1 or Slc16a3 or Slc16a4 or Slc16a5 or Slc16a6 or Slc16a7 or Slc16a8

449. (reversible)
   2-hydroxybutyrate [extracellular] + pyruvate [cytosol] -> 2-hydroxybutyrate [cytosol] + pyruvate [extracellular]
   Genes: Slc16a1 or Slc16a3 or Slc16a4 or Slc16a5 or Slc16a6 or Slc16a7 or Slc16a8

450. MA-R06009
   2-hydroxybutyrate [cytosol] + formate [extracellular] -> 2-hydroxybutyrate [extracellular] + formate [cytosol]
   Genes: Slc16a1 or Slc16a3 or Slc16a4 or Slc16a5 or Slc16a6 or Slc16a7 or Slc16a8

451. (reversible)
   2-hydroxybutyrate [extracellular] + acetate [cytosol] -> 2-hydroxybutyrate [cytosol] + acetate [extracellular]
   Genes: Slc16a1 or Slc16a3 or Slc16a4 or Slc16a5 or Slc16a6 or Slc16a7 or Slc16a8

452. MA-R06010
   2-hydroxybutyrate [cytosol] + propanoate [extracellular] -> 2-hydroxybutyrate [extracellular] + propanoate [cytosol]
   Genes: Slc16a1 or Slc16a3 or Slc16a4 or Slc16a5 or Slc16a6 or Slc16a7 or Slc16a8

453. (reversible)
   2-hydroxybutyrate [extracellular] + formate [cytosol] -> 2-hydroxybutyrate [cytosol] + formate [extracellular]
   Genes: Slc16a1 or Slc16a3 or Slc16a4 or Slc16a5 or Slc16a6 or Slc16a7 or Slc16a8

454. MA-R06011
   2-hydroxybutyrate [cytosol] + L-lactate [extracellular] -> 2-hydroxybutyrate [extracellular] + L-lactate [cytosol]
   Genes: Slc16a1 or Slc16a3 or Slc16a4 or Slc16a5 or Slc16a6 or Slc16a7 or Slc16a8

455. (reversible)
   2-hydroxybutyrate [extracellular] + propanoate [cytosol] -> 2-hydroxybutyrate [cytosol] + propanoate [extracellular]
   Genes: Slc16a1 or Slc16a3 or Slc16a4 or Slc16a5 or Slc16a6 or Slc16a7 or Slc16a8

456. MA-R06013
   2-hydroxybutyrate [cytosol] + retinoate [extracellular] -> 2-hydroxybutyrate [extracellular] + retinoate [cytosol]
   Genes: Slc16a1 or Slc16a3 or Slc16a4 or Slc16a5 or Slc16a6 or Slc16a7 or Slc16a8

457. (reversible)
   2-hydroxybutyrate [extracellular] + L-lactate [cytosol] -> 2-hydroxybutyrate [cytosol] + L-lactate [extracellular]
   Genes: Slc16a1 or Slc16a3 or Slc16a4 or Slc16a5 or Slc16a6 or Slc16a7 or Slc16a8

458. MA-R06030
   2-hydroxybutyrate [cytosol] + AKG [extracellular] -> 2-hydroxybutyrate [extracellular] + AKG [cytosol]
   Genes: Slc16a1 or Slc16a3 or Slc16a4 or Slc16a5 or Slc16a6 or Slc16a7 or Slc16a8

459. (reversible)
   2-hydroxybutyrate [extracellular] + butyrate [cytosol] -> 2-hydroxybutyrate [cytosol] + butyrate [extracellular]
   Genes: Slc16a1 or Slc16a3 or Slc16a4 or Slc16a5 or Slc16a6 or Slc16a7 or Slc16a8

460. (reversible)
   (R)-3-hydroxybutanoate [extracellular] + 2-hydroxybutyrate [cytosol] -> (R)-3-hydroxybutanoate [cytosol] + 2-hydroxybutyrate [extracellular]
   Genes: Slc16a1 or Slc16a3 or Slc16a4 or Slc16a5 or Slc16a6 or Slc16a7 or Slc16a8

461. (reversible)
   2-hydroxybutyrate [extracellular] + retinoate [cytosol] -> 2-hydroxybutyrate [cytosol] + retinoate [extracellular]
   Genes: Slc16a1 or Slc16a3 or Slc16a4 or Slc16a5 or Slc16a6 or Slc16a7 or Slc16a8

462. MA-R06020
   pyruvate [cytosol] + retinoate [extracellular] -> pyruvate [extracellular] + retinoate [cytosol]
   Genes: Slc16a1 or Slc16a3 or Slc16a4 or Slc16a5 or Slc16a6 or Slc16a7 or Slc16a8

463. MA-R04928
   H+ [extracellular] + pyruvate [extracellular] -> H+ [cytosol] + pyruvate [cytosol]
   Genes: Slc16a1 or Slc16a3 or Slc16a4 or Slc16a5 or Slc16a6 or Slc16a7 or Slc16a8

464. MA-R04926
   H+ [cytosol] + pyruvate [cytosol] -> H+ [mitochondria] + pyruvate [mitochondria]
   Genes: Mpc1 or Mpc2

465. MA-R05426
   acetoacetate [cytosol] + pyruvate [mitochondria] -> acetoacetate [mitochondria] + pyruvate [cytosol]

466. (reversible)
   acetoacetate [mitochondria] + pyruvate [cytosol] -> acetoacetate [cytosol] + pyruvate [mitochondria]

467. MA-R06002
   acetoacetate [cytosol] + formate [extracellular] -> acetoacetate [extracellular] + formate [cytosol]
   Genes: Slc16a1 or Slc16a3 or Slc16a4 or Slc16a5 or Slc16a6 or Slc16a7 or Slc16a8

468. MA-R06004
   acetoacetate [extracellular] + L-lactate [cytosol] -> acetoacetate [cytosol] + L-lactate [extracellular]
   Genes: Slc16a1 or Slc16a3 or Slc16a4 or Slc16a5 or Slc16a6 or Slc16a7 or Slc16a8

469. MA-R06003
   acetoacetate [cytosol] + propanoate [extracellular] -> acetoacetate [extracellular] + propanoate [cytosol]
   Genes: Slc16a1 or Slc16a3 or Slc16a4 or Slc16a5 or Slc16a6 or Slc16a7 or Slc16a8

470. MA-R06025
   acetoacetate [extracellular] + AKG [cytosol] -> acetoacetate [cytosol] + AKG [extracellular]
   Genes: Slc16a1 or Slc16a3 or Slc16a4 or Slc16a5 or Slc16a6 or Slc16a7 or Slc16a8

471. MA-R06046
   acetoacetate [cytosol] + butyrate [extracellular] -> acetoacetate [extracellular] + butyrate [cytosol]
   Genes: Slc16a1 or Slc16a3 or Slc16a4 or Slc16a5 or Slc16a6 or Slc16a7 or Slc16a8

472. (reversible)
   acetoacetate [extracellular] + pyruvate [cytosol] -> acetoacetate [cytosol] + pyruvate [extracellular]
   Genes: Slc16a1 or Slc16a3 or Slc16a4 or Slc16a5 or Slc16a6 or Slc16a7 or Slc16a8

473. MA-R04977
   acetoacetate [cytosol] + H+ [cytosol] -> acetoacetate [mitochondria] + H+ [mitochondria]
   Genes: Slc16a1

474. Acetoacetate Intracellular Transport Unknown Mechanism, EC 2.3.1.16
   acetoacetate [cytosol] -> acetoacetate [peroxisome]